SRR9275519.asm1 (Gibbons-Lab/2021_microbiome_course_data): Mannan Metabolism
Organism: an organism or community that the file does not name
7 reactions and 2 genes.
The model file names no subsystems; reactions are grouped by the subsystem or pathway that their identifiers have in BiGG, VMH, KEGG or MetaCyc, so a group may be only a fragment of its pathway.

1. Hydrolysis of galactomannan
   Galactomannan(n=4 repeat units mannose, alpha-1,4 man) + 3 H2O => D-Galactose + 3 D-Mannose  (cytosol)
   Genes: k141_25_84 and k141_38_9
   MetaNetX MNXR99988

2. Hydrolysis of galactomannan
   Galactomannan(n=6 repeat units mannose, alpha-1,4 man) + 5 H2O => 2 D-Galactose + 4 D-Mannose  (cytosol)
   Genes: k141_25_84 and k141_38_9
   MetaNetX MNXR99990

3. Hydrolysis of glucomannan
   Glucomannan (n=4 repeat units, glc beta-1,4 man) + 3 H2O => D-Glucose + 3 D-Mannose  (cytosol)
   Genes: k141_25_84
   MetaNetX MNXR100181

4. Hydrolysis of glucomannan
   Glucomannan (n=6 repeat units, glc beta-1,4 man) + 5 H2O => 2 D-Glucose + 4 D-Mannose  (cytosol)
   Genes: k141_25_84
   MetaNetX MNXR100183

5. Mannase
   H2O + Mannotetraose => D-Mannose + Mannotriose (beta-1,4)  (cytosol)
   Genes: k141_25_84
   MetaNetX MNXR101388

6. Mannase
   H2O + Mannotriose (beta-1,4) => D-Mannose + Mannobiose (beta-1,4)  (cytosol)
   Genes: k141_25_84
   MetaNetX MNXR101387

7. Mannase
   H2O + Mannobiose (beta-1,4) => 2 D-Mannose  (cytosol)
   Genes: k141_25_84
   MetaNetX MNXR101386

Genes: k141_25_84, k141_38_9